2020948.0 (lanl/friendlyNets): Reactions with no subsystem (part 2 of 2)
Organism: Romboutsia maritimum
203 reactions and 194 genes.

- 2-Demethylmenaquinone 8 + NADH + H+ → 2-Demethylmenaquinol 8 + NAD in the cytosol. quinone reductase (EC 1.6.5.2, 1.6.5.3), encoded by WP_095406503.1.
- TTP + NAD → dTDP + NADP + H+ in the cytosol. NAD kinase (dTTP) (EC 2.7.1.23), encoded by WP_115976070.1.
- gly-pro-L + H2O → L-Proline + Glycine in the cytosol. methionyl aminopeptidase, encoded by WP_095406305.1 or WP_115976284.1 or WP_095405537.1 or WP_095404878.1.
- L-Lactate + Ubiquinone-8 → Ubiquinol-8 + Pyruvate in the cytosol. lactate oxidation (EC 1.1.2.3), encoded by WP_095406441.1.
- 1,2-Diisopentadecanoyl-sn-glycerol + ATP ⇌ 1,2-diisopentadecanoyl-sn-glycerol 3-phosphate + ADP in the cytosol. isopentadecanoyl-Diacylglycerol kinase (EC 2.7.1.107), encoded by WP_095406350.1.
- CTP + 1,2-diisopentadecanoyl-sn-glycerol 3-phosphate → PPi + H+ + CDP-1,2-diisopentadecanoylglycerol in the cytosol. isopentadecanoyl-phosphatidate cytidylyltransferase (EC 2.7.7.41), encoded by WP_095405059.1.
- 1,2-Diacyl-sn-glycerol dioctadec-11-enoyl + ATP ⇌ 1,2-dioctadec-11-enoyl-sn-glycerol 3-phosphate + ADP in the cytosol. diacylglycerol kinase (n-C18:1) (EC 2.7.1.107), encoded by WP_095406350.1.
- CTP + 1,2-dioctadec-11-enoyl-sn-glycerol 3-phosphate → PPi + H+ + CDP-1,2-dioctadec-11-enoylglycerol in the cytosol. CDP-diacylglycerol synthetase (n-C18:1) (EC 2.7.7.41), encoded by WP_095405059.1.
- 1,2-Diacyl-sn-glycerol dihexadecanoyl + ATP → 1,2-dihexadecanoyl-sn-glycerol 3-phosphate + ADP in the cytosol. diacylglycerol kinase (n-C16:0) (EC 2.7.1.107), encoded by WP_095406350.1.
- CTP + 1,2-dihexadecanoyl-sn-glycerol 3-phosphate → PPi + H+ + CDP-1,2-dihexadecanoylglycerol in the cytosol. CDP-diacylglycerol synthetase (n-C16:0) (EC 2.7.7.41), encoded by WP_095405059.1.
- H+ + dATP + GMP ⇌ GDP + dADP in the cytosol. guanylate kinase (GMP:dATP), encoded by WP_095404755.1.
- 6-methyl-3-hydroxy-octanoyl-ACP ⇌ 6-methyl-trans-oct-2-enoyl-ACP + H2O in the cytosol. 6-methyl-3-hydroxy-octanoyl-ACP hydro-lyase (EC 4.2.1.0), encoded by WP_095406460.1.
- → RNA transcription in the cytosol. RNA transcription, encoded by (WP_095406064.1 or WP_095406065.1) and WP_095405497.1 and WP_095404833.1 and (WP_199533584.1 or WP_095406945.1) and WP_095406300.1 and (WP_095406064.1 or WP_095406065.1) and WP_095404890.1.
- two linked disacharide pentapeptide and tetrapeptide murein units (uncrosslinked, middle of chain) + H2O ⇌ D-Alanine + two linked disacharide tetrapeptide murein units (uncrosslinked, middle of chain) in the cytosol. murein D,D-carboxypeptidase (murein5p4p) (periplasm) (EC 3.4.16.4), encoded by WP_095404871.1 or WP_199533627.1 or WP_095405733.1 or WP_158534750.1 or WP_095406378.1.
- 24 D-Alanine + Myristoyllipoteichoic acid (n=24), linked, unsubstituted + 24 ATP → Myristoyllipoteichoic acid (n=24), linked, D-alanine substituted + 24 PPi + 24 AMP + 50 H+ in the cytosol. myristoyl-lipoteichoic acid synthesis (n=24), unlinked, D-alanine substituted, encoded by WP_095406133.1.
- Isopentadecanoyllipoteichoic acid (n=24), linked, unsubstituted + 24 ATP + 24 D-Alanine → Isopentadecanoyllipoteichoic acid (n=24), linked, D-alanine substituted + 24 PPi + 24 AMP + 48 H+ in the cytosol. isopentadecanoyl-lipoteichoic acid synthesis (n=24), unlinked, D-alanine substituted, encoded by WP_095406133.1.
- Isotetradecanoyllipoteichoic acid (n=24), linked, unsubstituted + 24 ATP + 24 D-Alanine → Isotetradecanoyllipoteichoic acid (n=24), linked, D-alanine substituted + 24 PPi + 24 AMP + 48 H+ in the cytosol. isotetradecanoyl-lipoteichoic acid synthesis (n=24), unlinked, D-alanine substituted, encoded by WP_095406133.1.
- UDP-N-acetylmuramoyl-L-alanyl-D-gamma-glutamyl-meso-2,6-diaminopimelate-D-alanine + H2O ⇌ UDP-N-acetylmuramoyl-L-alanyl-D-gamma-glutamyl-meso-2-6-diaminopimelate + D-Alanine in the cytosol. UDP-N-acetylmuramoyl-L-alanyl-D-gamma-glutamyl-meso-2,6-diaminopimelate-D-alanine L,D-carboxypeptidase, encoded by WP_095404948.1.
- Palmitoyllipoteichoic acid (n=24), linked, unsubstituted + 24 ATP + 24 D-Alanine → Palmitoyllipoteichoic acid (n=24), linked, D-alanine substituted + 24 PPi + 24 AMP + 48 H+ in the cytosol. palmitoyl-lipoteichoic acid synthesis (n=24), unlinked, D-alanine substituted, encoded by WP_095406133.1.
- Isohexadecanoyllipoteichoic acid (n=24), linked, unsubstituted + 24 ATP + 24 D-Alanine → Isohexadecanoyllipoteichoic acid (n=24), linked, D-alanine substituted + 24 PPi + 24 AMP + 48 H+ in the cytosol. isohexadecanoyl-lipoteichoic acid synthesis (n=24), unlinked, D-alanine substituted, encoded by WP_095406133.1.
- Anteisopentadecanoyllipoteichoic acid (n=24), linked, unsubstituted + 24 ATP + 24 D-Alanine → Anteisopentadecanoyllipoteichoic acid (n=24), linked, D-alanine substituted + 24 PPi + 24 AMP + 47 H+ in the cytosol. anteisopentadecanoyl-lipoteichoic acid synthesis (n=24), unlinked, D-alanine substituted, encoded by WP_095406133.1.
- 45 ATP + 45 D-Alanine + Prenol-45n teichoic acid → Prenol-45n teichoic acid-alanine substituted + 45 PPi + 45 AMP + 90 H+ in the cytosol. D-alanine-poly(phosphoribitol) ligase (EC 6.1.1.13), encoded by WP_095406131.1 and WP_095406133.1 and WP_095406132.1.
- Isoheptadecanoyllipoteichoic acid (n=24), linked, unsubstituted + 24 ATP + 24 D-Alanine → Isoheptadecanoyllipoteichoic acid (n=24), linked, D-alanine substituted + 24 PPi + 24 AMP + 48 H+ in the cytosol. isoheptadecanoyl-lipoteichoic acid synthesis (n=24), unlinked, D-alanine substituted, encoded by WP_095406133.1.
- two disacharide linked murein units, pentapeptide crosslinked tetrapeptide (A2pm->D-ala) (middle of chain) + H2O ⇌ D-Alanine + two disacharide linked murein units, tetrapeptide corsslinked tetrapeptide (A2pm->D-ala) (middle of chain) in the cytosol. murein D,D-carboxypeptidase (murein5px4p) (periplasm) (EC 3.4.16.4), encoded by WP_095404871.1 or WP_199533627.1 or WP_095405733.1 or WP_158534750.1 or WP_095406378.1.
- Anteisoheptadecanoyllipoteichoic acid (n=24), linked, unsubstituted + 24 ATP + 24 D-Alanine → Anteisoheptadecanoyllipoteichoic acid (n=24), linked, D-alanine substituted + 24 PPi + 24 AMP + 48 H+ in the cytosol. anteisoheptadecanoyl-lipoteichoic acid synthesis (n=24), unlinked, D-alanine substituted, encoded by WP_095406133.1.
- Stearoyllipoteichoic acid (n=24), linked, unsubstituted + 24 ATP + 24 D-Alanine → Stearoyllipoteichoic acid (n=24), linked, D-alanine substituted + 24 PPi + 24 AMP + 48 H+ in the cytosol. stearoyl-lipoteichoic acid synthesis (n=24), unlinked, D-alanine substituted, encoded by WP_095406133.1.
- two disacharide linked murein units, tetrapeptide corsslinked tetrapeptide (A2pm->D-ala) (middle of chain) + H2O ⇌ two linked disacharide tetrapeptide murein units (uncrosslinked, middle of chain) in the cytosol. murein D,D-endopeptidase (murein4px4p) (periplasm), encoded by WP_095404871.1 or WP_199533627.1 or WP_095405733.1 or WP_158534750.1 or WP_095406378.1.
- (R)-3-hydroxy-cis-vacc-11-enoyl-[acyl-carrier protein] ⇌ trans-3-cis-11-vacceoyl-[acyl-carrier protein] + H2O in the cytosol. 3-hydroxyacyl-[acyl-carrier-protein] dehydratase (n-C18:1) (EC 4.2.1.61), encoded by WP_095406460.1.
- Aminoacetaldehyde + H2O + NAD → NADH + Glycine + 2 H+ in the cytosol. aldehyde dehydrogenase (aminoacetaldehyde, NAD), encoded by WP_095404990.1.
- Ala-Leu + H2O → L-Leucine + L-Alanine in the cytosol. aminopeptidase (EC 3.4.13.18), encoded by WP_095406305.1 or WP_115976284.1 or WP_095405537.1 or WP_095404878.1.
- → Protein biosynthesis in the cytosol. Protein biosynthesis, encoded by (WP_115976124.1 and WP_095406706.1 and WP_095404538.1 and WP_095406358.1 and WP_095405516.1 and WP_095406044.1 and WP_095406062.1 and WP_095406322.1 and WP_095405709.1 and WP_095406309.1 and WP_095406311.1 and WP_095405053.1 and WP_021125460.1 and WP_021127555.1 and WP_095405220.1 and WP_095405217.1 and WP_095406303.1 and WP_095406293.1 and WP_115976120.1 and WP_095406318.1 and WP_095404784.1 and WP_095405219.1 and WP_095406321.1 and WP_026899713.1 and WP_095406294.1 and WP_095406325.1 and WP_095405631.1 and WP_095406928.1 and WP_095405230.1 and WP_095406315.1 and WP_042277507.1 and WP_095405520.1 and WP_095404740.1 and WP_274541570.1 and WP_095406314.1 and WP_095404730.1 and WP_095406308.1 and WP_095404843.1 and WP_095406324.1 and WP_095405718.1 and WP_003421192.1 and WP_095404859.1 and WP_095406319.1 and WP_095404760.1 and WP_095405752.1 and WP_095406316.1 and WP_095404839.1 and WP_095406061.1 and WP_095406312.1 and WP_095406357.1 and WP_095405962.1 and WP_095406313.1 and WP_095405514.1 and WP_017753001.1 and WP_095406067.1 and WP_095405224.1 and WP_095404898.1 and WP_095406310.1 and WP_095406299.1 and (WP_095406301.1 or WP_095406873.1) and WP_095406042.1 and WP_095404571.1 and WP_095404773.1 and WP_095406066.1 and WP_095405223.1 and WP_095406302.1 and WP_095406320.1 and WP_095406491.1 and WP_095406317.1 and WP_095405707.1 and WP_095406326.1) or WP_095406063.1 or WP_095406084.1 or WP_095406714.1 or WP_026899723.1.
- GDP-L-rhamnose + NADP ⇌ GDP-4-oxo-L-rhamnose + NADPH + H+ in the cytosol. dTDP-6-deoxy-L-mannose:NADP+ 4-oxidoreductase (EC 1.1.1.133), encoded by WP_095404509.1 or WP_095406850.1.
- Glyoxalate + H2O + NAD ⇌ Oxalate + NADH + 2 H+ in the cytosol. aldehyde dehydrogenase (glyoxylate, NAD), encoded by WP_095404990.1.
- N-Acetyl-D-glucosamine(anhydrous)N-Acetylmuramyl-tripeptide + H2O ⇌ L-alanine-D-glutamate-meso-2,6-diaminoheptanedioate + N-Acetyl-D-glucosamine(anhydrous)N-Acetylmuramic acid in the cytosol. N-Acetyl-D-glucosamine(anhydrous)N-Acetylmuramyl-tripeptide amidase, encoded by WP_115976081.1 or WP_147294087.1 or WP_095406028.1 or WP_115976187.1 or WP_158534712.1 or WP_115976086.1 or WP_147294094.1 or WP_095406870.1 or WP_115975870.1 or WP_158534740.1 or WP_115976107.1 or WP_243445013.1 or WP_095406832.1 or WP_115975850.1 or WP_095405778.1 or WP_115976089.1 or WP_095404496.1 or WP_095405543.1 or WP_095406819.1 or WP_095404886.1 or WP_095406292.1 or WP_199533651.1 or WP_095404455.1 or WP_095406755.1.
- 1,6-anhydrous-N-Acetylmuramyl-tripeptide + H2O ⇌ 1,6-anhydrous-N-Acetylmuramate + L-alanine-D-glutamate-meso-2,6-diaminoheptanedioate in the cytosol. anhydrous-N-Acetylmuramyl-tripeptide amidase, encoded by WP_115976081.1 or WP_147294087.1 or WP_095406028.1 or WP_115976187.1 or WP_158534712.1 or WP_115976086.1 or WP_147294094.1 or WP_095406870.1 or WP_115975870.1 or WP_158534740.1 or WP_115976107.1 or WP_243445013.1 or WP_095406832.1 or WP_115975850.1 or WP_095405778.1 or WP_115976089.1 or WP_095404496.1 or WP_095405543.1 or WP_095406819.1 or WP_095404886.1 or WP_095406292.1 or WP_199533651.1 or WP_095404455.1 or WP_095406755.1.
- 1,6-anhydrous-N-Acetylmuramyl-tetrapeptide + H2O ⇌ L-alanine-D-glutamate-meso-2,6-diaminoheptanedioate-D-alanine + 1,6-anhydrous-N-Acetylmuramate in the cytosol. anhydrous-N-Acetylmuramyl-tetrapeptide amidase, encoded by WP_115976081.1 or WP_147294087.1 or WP_095406028.1 or WP_115976187.1 or WP_158534712.1 or WP_115976086.1 or WP_147294094.1 or WP_095406870.1 or WP_115975870.1 or WP_158534740.1 or WP_115976107.1 or WP_243445013.1 or WP_095406832.1 or WP_115975850.1 or WP_095405778.1 or WP_115976089.1 or WP_095404496.1 or WP_095405543.1 or WP_095406819.1 or WP_095404886.1 or WP_095406292.1 or WP_199533651.1 or WP_095404455.1 or WP_095406755.1.
- N-Acetyl-D-glucosamine(anhydrous)N-Acetylmuramyl-tetrapeptide + H2O ⇌ L-alanine-D-glutamate-meso-2,6-diaminoheptanedioate-D-alanine + N-Acetyl-D-glucosamine(anhydrous)N-Acetylmuramic acid in the cytosol. N-Acetyl-D-glucosamine(anhydrous)N-Acetylmuramyl-tetrapeptide amidase, encoded by WP_115976081.1 or WP_147294087.1 or WP_095406028.1 or WP_115976187.1 or WP_158534712.1 or WP_115976086.1 or WP_147294094.1 or WP_095406870.1 or WP_115975870.1 or WP_158534740.1 or WP_115976107.1 or WP_243445013.1 or WP_095406832.1 or WP_115975850.1 or WP_095405778.1 or WP_115976089.1 or WP_095404496.1 or WP_095405543.1 or WP_095406819.1 or WP_095404886.1 or WP_095406292.1 or WP_199533651.1 or WP_095404455.1 or WP_095406755.1.
- 1,2-Diisohexadecanoyl-sn-glycerol + ATP → ADP + 1,2-diisohexadecanoyl-sn-glycerol 3-phosphate in the cytosol. isohexadecanoyl-Diacylglycerol kinase (EC 2.7.1.107), encoded by WP_095406350.1.
- 1,2-diisohexadecanoyl-sn-glycerol 3-phosphate + CTP → CDP-1,2-diisohexadecanoylglycerol + PPi + H+ in the cytosol. isohexadecanoyl-phosphatidate cytidylyltransferase (EC 2.7.7.41), encoded by WP_095405059.1.
- 2-Acyl-sn-glycero-3-phosphoglycerol tetradec-7-enoyl + H2O → H+ + Glycerophosphoglycerol + tetradecenoate in the cytosol. Lysophospholipase L2 (2-acylglycerophosphoglycerol, n-C14:1) (EC 3.1.1.5), encoded by WP_095406276.1 or WP_095406186.1.
- 1,2-Diacyl-sn-glycerol dioctadecanoyl + ATP → ADP + 1,2-dioctadecanoyl-sn-glycerol 3-phosphate in the cytosol. diacylglycerol kinase (n-C18:0) (EC 2.7.1.107), encoded by WP_095406350.1.
- 1,2-dioctadecanoyl-sn-glycerol 3-phosphate + CTP → CDP-1,2-dioctadecanoylglycerol + PPi + H+ in the cytosol. CDP-diacylglycerol synthetase (n-C18:0) (EC 2.7.7.41), encoded by WP_095405059.1.
- H2O + 1,3-Bisphospho-D-glycerate → Phosphate + H+ + 3-Phosphoglycerate in the cytosol. 3-Phospho-D-glyceroyl phosphate phosphohydrolase (EC 3.6.1.7), encoded by WP_095406794.1.
- Octadecenoyl-ACP + H+ + 1-octadec-11-enoyl-sn-glycerol 3-phosphate → ACP + 1,2-dioctadec-11-enoyl-sn-glycerol 3-phosphate in the cytosol. 1-octadec-7-enoyl-sn-glycerol 3-phosphate O-acyltransferase (n-C18:1) (EC 2.3.1.51), encoded by WP_095405123.1.
- 13-methyl-3-hydroxy-tetra-decanoyl-ACP ⇌ 13-methyl-trans-tetra-dec-2-enoyl-ACP + H2O in the cytosol. 13-methyl-3-hydroxy-tetra-decanoyl-ACP hydro-lyase (EC 4.2.1.0), encoded by WP_095406460.1.
- 1,2-Diisoheptadecanoyl-sn-glycerol + ATP ⇌ 1,2-diisoheptadecanoyl-sn-glycerol 3-phosphate + ADP in the cytosol. isoheptadecanoyl-Diacylglycerol kinase (EC 2.7.1.107), encoded by WP_095406350.1.
- CTP + 1,2-diisoheptadecanoyl-sn-glycerol 3-phosphate → PPi + H+ + CDP-1,2-diisoheptadecanoylglycerol in the cytosol. isoheptadecanoyl-phosphatidate cytidylyltransferase (EC 2.7.7.41), encoded by WP_095405059.1.
- R-3-Hydroxyoctadecanoyl-acyl-carrierprotein- ⇌ trans-octadec-2-enoyl-[acyl-carrier protein] + H2O in the cytosol. 3-hydroxyacyl-[acyl-carrier-protein] dehydratase (n-C18:0) (EC 4.2.1.61), encoded by WP_095406460.1.
- 45 UDP-N-acetyl-D-galactosamine + 45 UDPglucuronate ⇌ teichuronic acid (GlcA + GalNac, 45 repeating unit) + 45 UDP + 45 UMP in the cytosol. teichuronic acid (n=45), unlinked, GalNAc-GlcA repeated, encoded by WP_095405771.1 or WP_095405775.1.
- hexadecanoyl-acp + Malonyl-acyl-carrierprotein- → CO2 + ACP + 3-Oxooctodecanoyl-ACP in the cytosol. 3-Oxooctodecanoyl-ACP:malonyl-[acyl-carrier-protein] C-acyltransferase (decarboxylating) (EC 2.3.1.0), encoded by WP_095406462.1.
- 3-Oxooctodecanoyl-ACP + NADPH + H+ ⇌ 3-Hydroxyoctodecanoyl-ACP + NADP in the cytosol. 3-Hydroxyoctodecanoyl-ACP:NADP+ oxidoreductase (EC 1.1.1.0), encoded by WP_095406463.1.
- 3-Hydroxyoctodecanoyl-ACP ⇌ trans-Octodec-2-enoyl-ACP + H2O in the cytosol. trans-Octodec-2-enoyl-ACP hydro-lyase (EC 4.2.1.0), encoded by WP_095406460.1.
- L-Lactate + Menaquinone 8 → Pyruvate + Menaquinol 8 in the cytosol. L-Lactate dehydrogenase (menaquinone) (EC 1.1.2.3), encoded by WP_095406441.1.
- 1,2-Dianteisopentadecanoyl-sn-glycerol + ATP ⇌ ADP + 1,2-dianteisopentadecanoyl-sn-glycerol 3-phosphate in the cytosol. anteisopentadecanoyl-Diacylglycerol kinase (EC 2.7.1.107), encoded by WP_095406350.1.
- 1,2-dianteisopentadecanoyl-sn-glycerol 3-phosphate + CTP → PPi + H+ + CDP-1,2-dianteisopentadecanoylglycerol in the cytosol. anteisopentadecanoyl-phosphatidate cytidylyltransferase (EC 2.7.7.41), encoded by WP_095405059.1.
- 9-methyl-3-hydroxy-decanoyl-ACP ⇌ 9-methyl-trans-dec-2-enoyl-ACP + H2O in the cytosol. 9-methyl-3-hydroxy-decanoyl-ACP hydro-lyase (EC 4.2.1.0), encoded by WP_095406460.1.
- 2-Acyl-sn-glycero-3-phosphoethanolamine tetradec-7-enoyl + H2O → H+ + Glycerophosphoethanolamine + tetradecenoate in the cytosol. Lysophospholipase L2 (2-acylglycerophosphoethanolamine, n-C14:1) (EC 3.1.1.5), encoded by WP_095406276.1 or WP_095406186.1.
- Isopentenyldiphosphate + pendp → PPi + H+ + all-trans-Hexaprenyl diphosphate in the cytosol. PPTT (EC 2.5.1.-, 2.5.1.33), encoded by WP_095405646.1.
- Isopentenyldiphosphate + all-trans-Hexaprenyl diphosphate → all-trans-Heptaprenyl diphosphate + PPi + H+ in the cytosol. trans-hexaprenyltranstransferase (EC 2.5.1.-, 2.5.1.30), encoded by WP_095405646.1.
- Isopentenyldiphosphate + all-trans-Heptaprenyl diphosphate → Farnesylfarnesylgeraniol + PPi + H+ in the cytosol. rxn12008 (EC 2.5.1.-), no gene assigned.
- H2O + H+ + L-2-Lysophosphatidylethanolamine → Glycerophosphoethanolamine + ocdca in the cytosol. Lysophospholipase L1 (2-acylglycerophosphoethanolamine, n-C18:0) (periplasm) (EC 3.1.1.5), encoded by WP_095406276.1 or WP_095406186.1.
- D-glucose-6-phosphate ⇌ D-fructose-6-phosphate in the cytosol. D-glucose-6-phosphate aldose-ketose-isomerase (EC 5.3.1.9), encoded by WP_095405649.1.
- Dihydrolipoamide + NAD ⇌ Lipoamide + NADH + H+ in the cytosol. Dihydrolipoamide:NAD+ oxidoreductase (EC 1.8.1.4), encoded by WP_095406680.1.
- 2-tetradec-7-enoyl-sn-glycerol 3-phosphate + H2O → 2 H+ + Glycerol-3-phosphate + tetradecenoate in the cytosol. Lysophospholipase L2 (2-acylglycerophosphotidate, n-C14:1) (EC 3.1.1.5), encoded by WP_095406276.1 or WP_095406186.1.
- three disacharide linked murein units (tetrapeptide crosslinked tetrapeptide (A2pm->D-ala) & tetrapeptide corsslinked tetrapeptide (A2pm->D-ala)) (middle of chain) + H2O ⇌ three disacharide linked murein units (tetrapeptide crosslinked tetrapeptide (A2pm->D-ala), one uncrosslinked tetrapaptide) (middle of chain) in the cytosol. murein D,D-endopeptidase (murein4px4px4p) (periplasm), encoded by WP_095404871.1 or WP_199533627.1 or WP_095405733.1 or WP_158534750.1 or WP_095406378.1.
- 1,2-Diacyl-sn-glycerol didodecanoyl + ATP → ADP + 1,2-didodecanoyl-sn-glycerol 3-phosphate in the cytosol. diacylglycerol kinase (n-C12:0) (EC 2.7.1.107), encoded by WP_095406350.1.
- 1,2-didodecanoyl-sn-glycerol 3-phosphate + CTP → CDP-1,2-didodecanoylglycerol + PPi + H+ in the cytosol. CDP-diacylglycerol synthetase (n-C12:0) (EC 2.7.7.41), encoded by WP_095405059.1.
- (R)-3-hydroxy-cis-myristol-7-eoyl-[acyl-carrier protein] ⇌ trans-3-cis-7-myristoleoyl-[acyl-carrier protein] + H2O in the cytosol. 3-hydroxyacyl-[acyl-carrier-protein] dehydratase (n-C14:1) (EC 4.2.1.61), encoded by WP_095406460.1.
- H2O2 + trdrd → 2 H2O + trdox in the cytosol. hydrogen peroxide reductase (thioredoxin) (EC 1.11.1.-), encoded by WP_095404984.1.
- Cystathionine + H2O → NH3 + Pyruvate + Homocysteine in the cytosol. Cystathionine L-homocysteine-lyase (deaminating) (EC 4.4.1.8), encoded by WP_095406505.1 or WP_095405573.1.
- H2O + NAD + AIR ⇌ NADH + 2 Formate + 4 H+ + 4-Amino-5-phosphomethyl-2-methylpyrimidine in the cytosol. 4-amino-2-methyl-5-phosphomethylpyrimidine synthetase, encoded by WP_095406227.1.
- S-Adenosyl-L-methionine + 2 H+ + Cobalt-precorrin 2 ⇌ S-Adenosyl-homocysteine + Cobalt-precorrin 3 in the cytosol. Cobalt-precorrin-2 C(20)-methyltransferase (EC 2.1.1.151), encoded by WP_095406021.1.
- 1,2-Diisotetradecanoyl-sn-glycerol + ATP ⇌ ADP + 1,2-diisotetradecanoyl-sn-glycerol 3-phosphate in the cytosol. isotetradecanoyl-Diacylglycerol kinase (EC 2.7.1.107), encoded by WP_095406350.1.
- 1,2-diisotetradecanoyl-sn-glycerol 3-phosphate + CTP → CDP-1,2-diisotetradecanoylglycerol + PPi + H+ in the cytosol. isotetradecanoyl-phosphatidate cytidylyltransferase (EC 2.7.7.41), encoded by WP_095405059.1.
- H2O + TTP → PPi + 2 H+ + dTMP in the cytosol. Nucleoside triphosphate pyrophosphorylase (dttp) (EC 3.6.1.-), encoded by WP_095404560.1.
- 1,2-Diacyl-sn-glycerol ditetradecanoyl + ATP → ADP + 1,2-ditetradecanoyl-sn-glycerol 3-phosphate in the cytosol. diacylglycerol kinase (n-C14:0) (EC 2.7.1.107), encoded by WP_095406350.1.
- 1,2-Diacyl-sn-glycerol dihexadec-9-enoyl + ATP → ADP + 1,2-dihexadec-9-enoyl-sn-glycerol 3-phosphate in the cytosol. diacylglycerol kinase (n-C16:1) (EC 2.7.1.107), encoded by WP_095406350.1.
- 1,2-dihexadec-9-enoyl-sn-glycerol 3-phosphate + CTP → CDP-1,2-dihexadec-9-enoylglycerol + PPi + H+ in the cytosol. CDP-diacylglycerol synthetase (n-C16:1) (EC 2.7.7.41), encoded by WP_095405059.1.
- Reduced-Flavoproteins + 2 Cbi(II) + 2 ATP ⇌ Oxidized-Flavoproteins + 3 H+ + 2 Triphosphate + 2 Adenosyl cobinamide in the cytosol. rxn42230_c0 (EC 2.5.1.17), encoded by WP_095406427.1 or WP_095406771.1 or WP_095406427.1.
- AMP + Triphosphate ⇌ ADP + PPi in the cytosol. adenylate kinase (Inorganic triphosphate), encoded by WP_095406306.1.
- Corrinoid + Acetyl-CoA + 2 H+ ⇌ Methylcorrinoid + CoA + CO in the cytosol. acetyl-CoA:corrinoid protein O-acetyltransferase (EC 2.3.1.169), encoded by WP_095406675.1.
- 5-Hydroxyisourate + H2O → CO2 + H+ + (R)-Allantoin in the cytosol. rxn04132, no gene assigned.
- H2O + 5-Hydroxyisourate → Allantoin + CO2 + H+ in the cytosol. rxn04133, no gene assigned.
- NH3 + Glyoxalate → Iminoglycine + H2O in the cytosol. RXN-13329, no gene assigned.
- Succinylbenzoyl-CoA → CoA + 1-4-Dihydroxy-2-naphthoate in the cytosol. O-Succinylbenzoyl-CoA 1,4-dihydroxy-2-naphthoate-lyase (EC 4.1.3.36), no gene assigned.
- H2O + Adenosine 3-5-bisphosphate → Phosphate + AMP in the cytosol. Adenosine 3',5'-bisphosphate 3'-phosphohydrolase (EC 3.1.3.7), no gene assigned.
- UDP + Glycogen → UDP-glucose + glycogen(n-1) in the cytosol. glycogen synthase (UDPGlc), no gene assigned.
- H2O + 30 UDP-glucose + 30 UDP-N-acetyl-D-galactosamine → 30 UDP + 30 H+ + 30 UMP + tcam in the cytosol. TECA4S, no gene assigned.
- UDP-glucose + 1,2-Diacyl-sn-glycerol dioctadecanoyl → Monoglucosyl-1,2 distearoylglycerol + UDP in the cytosol. stearoyl-UDP-glucosyltransferase (monoglucosyl), no gene assigned.
- UDP-glucose + Monoglucosyl-1,2 distearoylglycerol → UDP + Diglucosyl-1,2 distearoylglycerol in the cytosol. stearoyl-UDP-glucosyltransferase (diglucosyl), no gene assigned.
- 24 CDPglycerol + Diglucosyl-1,2 distearoylglycerol → 24 CMP + 24 H+ + Stearoyllipoteichoic acid (n=24), linked, unsubstituted in the cytosol. stearoyl-lipoteichoic acid synthesis (n=24), linked, unsubstituted (EC 2.7.8.12), no gene assigned.
- 24 UDP-N-acetylglucosamine + Stearoyllipoteichoic acid (n=24), linked, unsubstituted → 24 UDP + Stearoyllipoteichoic acid (n=24), linked, N-acetyl-D-glucosamine in the cytosol. stearoyl-lipoteichoic acid synthesis (n=24), linked, N-acetylglucosamine substituted (EC 2.7.8.-), no gene assigned.
- 24 UDP-glucose + Stearoyllipoteichoic acid (n=24), linked, unsubstituted → 24 UDP + Stearoyllipoteichoic acid (n=24), linked, glucose substituted in the cytosol. stearoyl-lipoteichoic acid synthesis (n=24), linked, glucose substituted (EC 2.4.1.52), no gene assigned.
- 45 UDP-glucose + Prenol-45n teichoic acid → 45 UDP + Prenol-45n teichoic acid-glucose substituted in the cytosol. Poly(glycerol-phosphate) alpha-glucosyltransferase (EC 2.4.1.52), no gene assigned.
- Phosphate + Glycogen → Glucose-1-phosphate + glycogen(n-1) in the cytosol. 1,4-alpha-glucan-branching enzyme, no gene assigned.
- 45 CDPglycerol + N-Acetyl-beta-D-mannosaminyl-1,4-N-acetyl-D- glucosaminyldiphosphoundecaprenol → 45 CMP + 45 H+ + Prenol-45n teichoic acid in the cytosol. CDP-glycerol:poly(glycerophosphate) glycerophosphotransferase (EC 2.7.8.12), no gene assigned.
- NADPH + H+ + 3-oxotetradecanoyl-acp → 3-hydroxytetradecanoyl-acp + NADP in the cytosol. 3-oxoacyl-[acyl-carrier-protein] reductase, no gene assigned.
- 3-hydroxytetradecanoyl-acp → H2O + (2E)-Tetradecenoyl-[acp] in the cytosol. 3-hydroxyacyl-[acyl-carrier-protein] dehydrase, no gene assigned.
- H2O + AIR → 2 Formate + 4 H+ + 4-Amino-5-phosphomethyl-2-methylpyrimidine in the cytosol. 4-amino-2-methyl-5-phosphomethylpyrimidine synthetase, no gene assigned.
- H2CO3 + Holo-[carboxylase] + ATP → Carboxybiotin-carboxyl-carrier protein + ADP + Phosphate + H+ in the cytosol. biotin-carboxyl-carrier-protein:carbon-dioxide ligase (ADP-forming) (EC 6.3.4.14), encoded by WP_095406461.1 and WP_095406712.1 and WP_095406459.1.
- Acetyl-CoA + Carboxybiotin-carboxyl-carrier protein → Malonyl-CoA + Holo-[carboxylase] in the cytosol. Acetyl-CoA:carbon-dioxide ligase (ADP-forming) (EC 6.4.1.2), encoded by (WP_095406375.1 or WP_095406457.1) and (WP_095406375.1 or WP_095406458.1).